Model Exported from COBRA Toolbox (hongzhonglu/yeast_GEM_multi_omics_analysis): Glycerophospholipid metabolism (part 1 of 2)
Organism: Saccharomyces cerevisiae S288C
165 reactions and 26 genes.

- ATP + choline => ADP + choline phosphate + H+ in the cytoplasm. choline kinase, encoded by CKI1 [YLR133W].
- choline phosphate + CTP + H+ => CDP-choline + diphosphate in the cytoplasm. choline phosphate cytididyltransferase, encoded by PCT1 [YGR202C].
- ATP + ethanolamine => ADP + H+ + O-phosphoethanolamine in the cytoplasm. ethanolamine kinase, encoded by EKI1 [YDR147W] or CKI1 [YLR133W].
- CTP + H+ + O-phosphoethanolamine => CDP-ethanolamine + diphosphate in the cytoplasm. phosphoethanolamine cytidyltransferase, encoded by ECT1 [YGR007W].
- dihydroxyacetone phosphate + H+ + NADH => glycerol 3-phosphate + NAD in the cytoplasm. glycerol-3-phosphate dehydrogenase (NAD), encoded by GPD1 [YDL022W] or GPD2 [YOL059W].
- H+ + NADPH + acylglycerone phosphate (16:0) => NADP(+) + 1-acyl-sn-glycerol 3-phosphate (16:0) in the cytoplasm. acyl dhap reductase (16:0), ER membrane, encoded by AYR1 [YIL124W].
- H+ + NADPH + acylglycerone phosphate (16:1) => NADP(+) + 1-acyl-sn-glycerol 3-phosphate (16:1) in the cytoplasm. acyl dhap reductase (16:1), ER membrane, encoded by AYR1 [YIL124W].
- H+ + NADPH + acylglycerone phosphate (18:0) => NADP(+) + 1-acyl-sn-glycerol 3-phosphate (18:0) in the cytoplasm. acyl dhap reductase (18:0), ER membrane, encoded by AYR1 [YIL124W].
- H+ + NADPH + acylglycerone phosphate (18:1) => NADP(+) + 1-acyl-sn-glycerol 3-phosphate (18:1) in the cytoplasm. acyl dhap reductase (18:1), ER membrane, encoded by AYR1 [YIL124W].
- H+ + acylglycerone phosphate (16:0) + NADPH => 1-acyl-sn-glycerol 3-phosphate (16:0) + NADP(+) in the cytoplasm. acyl dhap reductase (16:0), lipid particle, encoded by AYR1 [YIL124W].
- H+ + acylglycerone phosphate (16:1) + NADPH => 1-acyl-sn-glycerol 3-phosphate (16:1) + NADP(+) in the cytoplasm. acyl dhap reductase (16:1), lipid particle, encoded by AYR1 [YIL124W].
- H+ + acylglycerone phosphate (18:0) + NADPH => 1-acyl-sn-glycerol 3-phosphate (18:0) + NADP(+) in the cytoplasm. acyl dhap reductase (18:0), lipid particle, encoded by AYR1 [YIL124W].
- H+ + acylglycerone phosphate (18:1) + NADPH => 1-acyl-sn-glycerol 3-phosphate (18:1) + NADP(+) in the cytoplasm. acyl dhap reductase (18:1), lipid particle, encoded by AYR1 [YIL124W].
- phosphatidate (1-16:0, 2-16:1) + CTP + H+ <=> diphosphate + CDP-diacylglycerol (1-16:0, 2-16:1) in the cytoplasm. CDP-diacylglycerol synthase (1-16:0, 2-16:1), mitochondrial membrane, encoded by CDS1 [YBR029C].
- CDP-diacylglycerol (1-16:0, 2-16:1) + phosphatidylglycerol (1-16:0, 2-16:1) => 2 H+ + CMP + cardiolipin (1-16:0, 2-16:1, 3-16:0, 4-16:1) in the cytoplasm. CL synthase (1-16:0, 2-16:1, 3-16:0, 4-16:1), mitochondrial membrane, encoded by CRD1 [YDL142C]. model.S(1588,1240) curated (PR #222)
- CDP-diacylglycerol (1-16:0, 2-16:1) + phosphatidylglycerol (1-16:1, 2-16:1) => 2 H+ + CMP + cardiolipin (1-16:0, 2-16:1, 3-16:1, 4-16:1) in the cytoplasm. CL synthase (1-16:0, 2-16:1, 3-16:1, 4-16:1), mitochondrial membrane, encoded by CRD1 [YDL142C]. model.S(1588,1241) curated (PR #222)
- CDP-diacylglycerol (1-16:0, 2-16:1) + phosphatidylglycerol (1-18:0, 2-16:1) => 2 H+ + CMP + cardiolipin (1-16:0, 2-16:1, 3-18:0, 4-16:1) in the cytoplasm. CL synthase (1-16:0, 2-16:1, 3-18:0, 4-16:1), mitochondrial membrane, encoded by CRD1 [YDL142C]. model.S(1588,1242) curated (PR #222)
- H2O + cardiolipin (1-16:0, 2-16:1, 3-18:0, 4-16:1) => H+ + stearate + monolysocardiolipin (1-16:0, 2-16:1, 4-16:1) in the cytoplasm. CL (1-16:0, 2-16:1, 3-18:0, 4-16:1) phospholipase (3-position), mitochondrial membrane, encoded by CLD1 [YGR110W].
- CDP-diacylglycerol (1-16:0, 2-16:1) + phosphatidylglycerol (1-18:1, 2-16:1) => 2 H+ + CMP + cardiolipin (1-16:0, 2-16:1, 3-18:1, 4-16:1) in the cytoplasm. CL synthase (1-16:0, 2-16:1, 3-18:1, 4-16:1), mitochondrial membrane, encoded by CRD1 [YDL142C]. model.S(1588,1243) curated (PR #222)
- CDP-diacylglycerol (1-16:0, 2-16:1) + phosphatidylglycerol (1-16:0, 2-18:1) => 2 H+ + CMP + cardiolipin (1-16:0, 2-16:1, 3-16:0, 4-18:1) in the cytoplasm. CL synthase (1-16:0, 2-16:1, 3-16:0, 4-18:1), mitochondrial membrane, encoded by CRD1 [YDL142C]. model.S(1588,1244) curated (PR #222)
- CDP-diacylglycerol (1-16:0, 2-16:1) + phosphatidylglycerol (1-16:1, 2-18:1) => 2 H+ + CMP + cardiolipin (1-16:0, 2-16:1, 3-16:1, 4-18:1) in the cytoplasm. CL synthase (1-16:0, 2-16:1, 3-16:1, 4-18:1), mitochondrial membrane, encoded by CRD1 [YDL142C]. model.S(1588,1245) curated (PR #222)
- monolysocardiolipin (1-16:0, 2-16:1, 4-18:1) + phosphatidylcholine (1-16:1, 2-16:1) <=> cardiolipin (1-16:0, 2-16:1, 3-16:1, 4-18:1) + 1-acylglycerophosphocholine (16:1) in the cytoplasm. MLCL (1-16:0, 2-16:1, 4-18:1):PC (1-16:1, 2-16:1) acyltransferase, mitochondrial membrane, encoded by TAZ1 [YPR140W].
- monolysocardiolipin (1-18:0, 2-16:1, 4-16:1) + phosphatidylcholine (1-16:1, 2-18:1) <=> cardiolipin (1-18:0, 2-16:1, 3-18:1, 4-16:1) + 1-acylglycerophosphocholine (16:1) in the cytoplasm. MLCL (1-18:0, 2-16:1, 4-16:1):PC (1-16:1, 2-18:1) acyltransferase, mitochondrial membrane, encoded by TAZ1 [YPR140W].
- monolysocardiolipin (1-18:1, 2-16:1, 4-16:1) + phosphatidylcholine (1-16:1, 2-18:1) <=> cardiolipin (1-18:1, 2-16:1, 3-18:1, 4-16:1) + 1-acylglycerophosphocholine (16:1) in the cytoplasm. MLCL (1-18:1, 2-16:1, 4-16:1):PC (1-16:1, 2-18:1) acyltransferase, mitochondrial membrane, encoded by TAZ1 [YPR140W].
- monolysocardiolipin (1-16:0, 2-18:1, 4-16:1) + phosphatidylcholine (1-16:1, 2-16:1) <=> cardiolipin (1-16:0, 2-18:1, 3-16:1, 4-16:1) + 1-acylglycerophosphocholine (16:1) in the cytoplasm. MLCL (1-16:0, 2-18:1, 4-16:1):PC (1-16:1, 2-16:1) acyltransferase, mitochondrial membrane, encoded by TAZ1 [YPR140W].
- 1-acylglycerophosphocholine (16:1) + palmitoleoyl-CoA(4-) => phosphatidylcholine (1-16:1, 2-16:1) + CoA in the cytoplasm. lysoPC acyltransferase (1-16:1, 2-16:1), mitochondrial membrane, no gene assigned.
- 1-acylglycerophosphocholine (16:1) + oleoyl-CoA => phosphatidylcholine (1-16:1, 2-18:1) + CoA in the cytoplasm. lysoPC acyltransferase (1-16:1, 2-18:1), mitochondrial membrane, no gene assigned.
- CTP + H+ + phosphatidate (1-16:1, 2-16:1) <=> diphosphate + CDP-diacylglycerol (1-16:1, 2-16:1) in the cytoplasm. CDP-diacylglycerol synthase (1-16:1, 2-16:1), mitochondrial membrane, encoded by CDS1 [YBR029C].
- CDP-diacylglycerol (1-16:1, 2-16:1) + phosphatidylglycerol (1-16:0, 2-16:1) => 2 H+ + CMP + cardiolipin (1-16:1, 2-16:1, 3-16:0, 4-16:1) in the cytoplasm. CL synthase (1-16:1, 2-16:1, 3-16:0, 4-16:1), mitochondrial membrane, encoded by CRD1 [YDL142C]. model.S(1588,1246) curated (PR #222)
- CDP-diacylglycerol (1-16:1, 2-16:1) + phosphatidylglycerol (1-16:1, 2-16:1) => 2 H+ + CMP + cardiolipin (1-16:1, 2-16:1, 3-16:1, 4-16:1) in the cytoplasm. CL synthase (1-16:1, 2-16:1, 3-16:1, 4-16:1), mitochondrial membrane, encoded by CRD1 [YDL142C]. model.S(1588,1247) curated (PR #222)
- CDP-diacylglycerol (1-16:1, 2-16:1) + phosphatidylglycerol (1-18:0, 2-16:1) => 2 H+ + CMP + cardiolipin (1-16:1, 2-16:1, 3-18:0, 4-16:1) in the cytoplasm. CL synthase (1-16:1, 2-16:1, 3-18:0, 4-16:1), mitochondrial membrane, encoded by CRD1 [YDL142C]. model.S(1588,1248) curated (PR #222)
- CDP-diacylglycerol (1-16:1, 2-16:1) + phosphatidylglycerol (1-18:1, 2-16:1) => 2 H+ + CMP + cardiolipin (1-16:1, 2-16:1, 3-18:1, 4-16:1) in the cytoplasm. CL synthase (1-16:1, 2-16:1, 3-18:1, 4-16:1), mitochondrial membrane, encoded by CRD1 [YDL142C]. model.S(1588,1249) curated (PR #222)
- monolysocardiolipin (1-16:1, 2-16:1, 4-16:1) + phosphatidylcholine (1-16:0, 2-18:1) <=> cardiolipin (1-16:1, 2-16:1, 3-18:1, 4-16:1) + 1-acylglycerophosphocholine (16:0) in the cytoplasm. MLCL (1-16:1, 2-16:1, 4-16:1):PC (1-16:0, 2-18:1) acyltransferase, mitochondrial membrane, encoded by TAZ1 [YPR140W].
- 1-acylglycerophosphocholine (16:0) + palmitoleoyl-CoA(4-) => phosphatidylcholine (1-16:0, 2-16:1) + CoA in the cytoplasm. lysoPC acyltransferase (1-16:0, 2-16:1), mitochondrial membrane, no gene assigned.
- 1-acylglycerophosphocholine (16:0) + oleoyl-CoA => phosphatidylcholine (1-16:0, 2-18:1) + CoA in the cytoplasm. lysoPC acyltransferase (1-16:0, 2-18:1), mitochondrial membrane, no gene assigned.
- CDP-diacylglycerol (1-16:1, 2-16:1) + phosphatidylglycerol (1-16:0, 2-18:1) => 2 H+ + CMP + cardiolipin (1-16:1, 2-16:1, 3-16:0, 4-18:1) in the cytoplasm. CL synthase (1-16:1, 2-16:1, 3-16:0, 4-18:1), mitochondrial membrane, encoded by CRD1 [YDL142C]. model.S(1588,1250) curated (PR #222)
- CDP-diacylglycerol (1-16:1, 2-16:1) + phosphatidylglycerol (1-16:1, 2-18:1) => 2 H+ + CMP + cardiolipin (1-16:1, 2-16:1, 3-16:1, 4-18:1) in the cytoplasm. CL synthase (1-16:1, 2-16:1, 3-16:1, 4-18:1), mitochondrial membrane, encoded by CRD1 [YDL142C]. model.S(1588,1251) curated (PR #222)
- CTP + H+ + phosphatidate (1-18:0, 2-16:1) <=> diphosphate + CDP-diacylglycerol (1-18:0, 2-16:1) in the cytoplasm. CDP-diacylglycerol synthase (1-18:0, 2-16:1), mitochondrial membrane, encoded by CDS1 [YBR029C].
- CDP-diacylglycerol (1-18:0, 2-16:1) + glycerol 3-phosphate => CMP + 3-(3-sn-phosphatidyl)-sn-glycerol 1-phosphate (1-18:0, 2-16:1) in the cytoplasm. phosphatidylglycerolphosphate synthase (1-18:0, 2-16:1), mitochondrial membrane, encoded by PGS1 [YCL004W]. model.S(1588,1230) curated (PR #222)
- 3-(3-sn-phosphatidyl)-sn-glycerol 1-phosphate (1-18:0, 2-16:1) + H2O => 2 H+ + phosphate + phosphatidylglycerol (1-18:0, 2-16:1) in the cytoplasm. PGP phosphatase (1-18:0, 2-16:1), mitochondrial membrane, encoded by GEP4 [YHR100C]. model.S(1588,1236) curated (PR #222)
- CDP-diacylglycerol (1-18:0, 2-16:1) + phosphatidylglycerol (1-18:0, 2-16:1) => 2 H+ + CMP + cardiolipin (1-18:0, 2-16:1, 3-18:0, 4-16:1) in the cytoplasm. CL synthase (1-18:0, 2-16:1, 3-18:0, 4-16:1), mitochondrial membrane, encoded by CRD1 [YDL142C]. model.S(1588,1254) curated (PR #222)
- H2O + cardiolipin (1-18:0, 2-16:1, 3-18:0, 4-16:1) => H+ + monolysocardiolipin (2-16:1, 3-18:0, 4-16:1) + stearate in the cytoplasm. CL (1-18:0, 2-16:1, 3-18:0, 4-16:1) phospholipase (1-position), mitochondrial membrane, encoded by CLD1 [YGR110W].
- CDP-diacylglycerol (1-18:1, 2-16:1) + phosphatidylglycerol (1-18:0, 2-16:1) => 2 H+ + CMP + cardiolipin (1-18:1, 2-16:1, 3-18:0, 4-16:1) in the cytoplasm. CL synthase (1-18:1, 2-16:1, 3-18:0, 4-16:1), mitochondrial membrane, encoded by CRD1 [YDL142C]. model.S(1588,1260) curated (PR #222)
- CDP-diacylglycerol (1-16:0, 2-18:1) + phosphatidylglycerol (1-18:0, 2-16:1) => 2 H+ + CMP + cardiolipin (1-16:0, 2-18:1, 3-18:0, 4-16:1) in the cytoplasm. CL synthase (1-16:0, 2-18:1, 3-18:0, 4-16:1), mitochondrial membrane, encoded by CRD1 [YDL142C]. model.S(1588,1266) curated (PR #222)
- CDP-diacylglycerol (1-16:1, 2-18:1) + phosphatidylglycerol (1-18:0, 2-16:1) => 2 H+ + CMP + cardiolipin (1-16:1, 2-18:1, 3-18:0, 4-16:1) in the cytoplasm. CL synthase (1-16:1, 2-18:1, 3-18:0, 4-16:1), mitochondrial membrane, encoded by CRD1 [YDL142C]. model.S(1588,1272) curated (PR #222)
- CDP-diacylglycerol (1-18:0, 2-16:1) + phosphatidylglycerol (1-16:0, 2-16:1) => 2 H+ + CMP + cardiolipin (1-18:0, 2-16:1, 3-16:0, 4-16:1) in the cytoplasm. CL synthase (1-18:0, 2-16:1, 3-16:0, 4-16:1), mitochondrial membrane, encoded by CRD1 [YDL142C]. model.S(1588,1252) curated (PR #222)
- H2O + cardiolipin (1-18:0, 2-16:1, 3-16:0, 4-16:1) => H+ + palmitate + monolysocardiolipin (1-18:0, 2-16:1, 4-16:1) in the cytoplasm. CL (1-18:0, 2-16:1, 3-16:0, 4-16:1) phospholipase (3-position), mitochondrial membrane, encoded by CLD1 [YGR110W].
- CDP-diacylglycerol (1-18:0, 2-16:1) + phosphatidylglycerol (1-16:1, 2-16:1) => 2 H+ + CMP + cardiolipin (1-18:0, 2-16:1, 3-16:1, 4-16:1) in the cytoplasm. CL synthase (1-18:0, 2-16:1, 3-16:1, 4-16:1), mitochondrial membrane, encoded by CRD1 [YDL142C]. model.S(1588,1253) curated (PR #222)
- CDP-diacylglycerol (1-18:0, 2-16:1) + phosphatidylglycerol (1-18:1, 2-16:1) => 2 H+ + CMP + cardiolipin (1-18:0, 2-16:1, 3-18:1, 4-16:1) in the cytoplasm. CL synthase (1-18:0, 2-16:1, 3-18:1, 4-16:1), mitochondrial membrane, encoded by CRD1 [YDL142C]. model.S(1588,1255) curated (PR #222)
- CDP-diacylglycerol (1-18:0, 2-16:1) + phosphatidylglycerol (1-16:0, 2-18:1) => 2 H+ + CMP + cardiolipin (1-18:0, 2-16:1, 3-16:0, 4-18:1) in the cytoplasm. CL synthase (1-18:0, 2-16:1, 3-16:0, 4-18:1), mitochondrial membrane, encoded by CRD1 [YDL142C]. model.S(1588,1256) curated (PR #222)
- CDP-diacylglycerol (1-18:0, 2-16:1) + phosphatidylglycerol (1-16:1, 2-18:1) => 2 H+ + CMP + cardiolipin (1-18:0, 2-16:1, 3-16:1, 4-18:1) in the cytoplasm. CL synthase (1-18:0, 2-16:1, 3-16:1, 4-18:1), mitochondrial membrane, encoded by CRD1 [YDL142C]. model.S(1588,1257) curated (PR #222)
- CTP + H+ + phosphatidate (1-18:1, 2-16:1) <=> diphosphate + CDP-diacylglycerol (1-18:1, 2-16:1) in the cytoplasm. CDP-diacylglycerol synthase (1-18:1, 2-16:1), mitochondrial membrane, encoded by CDS1 [YBR029C].
- CDP-diacylglycerol (1-18:1, 2-16:1) + phosphatidylglycerol (1-16:0, 2-16:1) => 2 H+ + CMP + cardiolipin (1-18:1, 2-16:1, 3-16:0, 4-16:1) in the cytoplasm. CL synthase (1-18:1, 2-16:1, 3-16:0, 4-16:1), mitochondrial membrane, encoded by CRD1 [YDL142C]. model.S(1588,1258) curated (PR #222)
- CDP-diacylglycerol (1-18:1, 2-16:1) + phosphatidylglycerol (1-16:1, 2-16:1) => 2 H+ + CMP + cardiolipin (1-18:1, 2-16:1, 3-16:1, 4-16:1) in the cytoplasm. CL synthase (1-18:1, 2-16:1, 3-16:1, 4-16:1), mitochondrial membrane, encoded by CRD1 [YDL142C]. model.S(1588,1259) curated (PR #222)
- CDP-diacylglycerol (1-18:1, 2-16:1) + phosphatidylglycerol (1-18:1, 2-16:1) => 2 H+ + CMP + cardiolipin (1-18:1, 2-16:1, 3-18:1, 4-16:1) in the cytoplasm. CL synthase (1-18:1, 2-16:1, 3-18:1, 4-16:1), mitochondrial membrane, encoded by CRD1 [YDL142C]. model.S(1588,1261) curated (PR #222)
- CDP-diacylglycerol (1-18:1, 2-16:1) + phosphatidylglycerol (1-16:0, 2-18:1) => 2 H+ + CMP + cardiolipin (1-18:1, 2-16:1, 3-16:0, 4-18:1) in the cytoplasm. CL synthase (1-18:1, 2-16:1, 3-16:0, 4-18:1), mitochondrial membrane, encoded by CRD1 [YDL142C]. model.S(1588,1262) curated (PR #222)
- H2O + cardiolipin (1-18:1, 2-16:1, 3-16:0, 4-18:1) => H+ + palmitate + monolysocardiolipin (1-18:1, 2-16:1, 4-18:1) in the cytoplasm. CL (1-18:1, 2-16:1, 3-16:0, 4-18:1) phospholipase (3-position), mitochondrial membrane, encoded by CLD1 [YGR110W].
- monolysocardiolipin (1-18:1, 2-16:1, 4-18:1) + phosphatidylcholine (1-18:1, 2-16:1) <=> cardiolipin (1-18:1, 2-16:1, 3-16:1, 4-18:1) + 1-acylglycerophosphocholine (18:1) in the cytoplasm. MLCL (1-18:1, 2-16:1, 4-18:1):PC (1-18:1, 2-16:1) acyltransferase, mitochondrial membrane, encoded by TAZ1 [YPR140W].
- 1-acylglycerophosphocholine (18:1) + palmitoleoyl-CoA(4-) => phosphatidylcholine (1-18:1, 2-16:1) + CoA in the cytoplasm. lysoPC acyltransferase (1-18:1, 2-16:1), mitochondrial membrane, no gene assigned.
- 1-acylglycerophosphocholine (18:1) + oleoyl-CoA => phosphatidylcholine (1-18:1, 2-18:1) + CoA in the cytoplasm. lysoPC acyltransferase (1-18:1, 2-18:1), mitochondrial membrane, no gene assigned.
- CDP-diacylglycerol (1-18:1, 2-16:1) + phosphatidylglycerol (1-16:1, 2-18:1) => 2 H+ + CMP + cardiolipin (1-18:1, 2-16:1, 3-16:1, 4-18:1) in the cytoplasm. CL synthase (1-18:1, 2-16:1, 3-16:1, 4-18:1), mitochondrial membrane, encoded by CRD1 [YDL142C]. model.S(1588,1263) curated (PR #222)
- CTP + H+ + phosphatidate (1-16:0, 2-18:1) <=> diphosphate + CDP-diacylglycerol (1-16:0, 2-18:1) in the cytoplasm. CDP-diacylglycerol synthase (1-16:0, 2-18:1), mitochondrial membrane, encoded by CDS1 [YBR029C].
- CDP-diacylglycerol (1-16:0, 2-18:1) + phosphatidylglycerol (1-16:0, 2-16:1) => 2 H+ + CMP + cardiolipin (1-16:0, 2-18:1, 3-16:0, 4-16:1) in the cytoplasm. CL synthase (1-16:0, 2-18:1, 3-16:0, 4-16:1), mitochondrial membrane, encoded by CRD1 [YDL142C]. model.S(1588,1264) curated (PR #222)
- CDP-diacylglycerol (1-16:0, 2-18:1) + phosphatidylglycerol (1-16:1, 2-16:1) => 2 H+ + CMP + cardiolipin (1-16:0, 2-18:1, 3-16:1, 4-16:1) in the cytoplasm. CL synthase (1-16:0, 2-18:1, 3-16:1, 4-16:1), mitochondrial membrane, encoded by CRD1 [YDL142C]. model.S(1588,1265) curated (PR #222)
- CDP-diacylglycerol (1-16:0, 2-18:1) + phosphatidylglycerol (1-18:1, 2-16:1) => 2 H+ + CMP + cardiolipin (1-16:0, 2-18:1, 3-18:1, 4-16:1) in the cytoplasm. CL synthase (1-16:0, 2-18:1, 3-18:1, 4-16:1), mitochondrial membrane, encoded by CRD1 [YDL142C]. model.S(1588,1267) curated (PR #222)
- CDP-diacylglycerol (1-16:0, 2-18:1) + phosphatidylglycerol (1-16:0, 2-18:1) => 2 H+ + CMP + cardiolipin (1-16:0, 2-18:1, 3-16:0, 4-18:1) in the cytoplasm. CL synthase (1-16:0, 2-18:1, 3-16:0, 4-18:1), mitochondrial membrane, encoded by CRD1 [YDL142C]. model.S(1588,1268) curated (PR #222)
- H2O + cardiolipin (1-16:0, 2-18:1, 3-16:0, 4-18:1) => H+ + palmitate + monolysocardiolipin (2-18:1, 3-16:0, 4-18:1) in the cytoplasm. CL (1-16:0, 2-18:1, 3-16:0, 4-18:1) phospholipase (1-position), mitochondrial membrane, encoded by CLD1 [YGR110W].
- CDP-diacylglycerol (1-16:0, 2-18:1) + phosphatidylglycerol (1-16:1, 2-18:1) => 2 H+ + CMP + cardiolipin (1-16:0, 2-18:1, 3-16:1, 4-18:1) in the cytoplasm. CL synthase (1-16:0, 2-18:1, 3-16:1, 4-18:1), mitochondrial membrane, encoded by CRD1 [YDL142C]. model.S(1588,1269) curated (PR #222)
- CTP + H+ + phosphatidate (1-16:1, 2-18:1) <=> diphosphate + CDP-diacylglycerol (1-16:1, 2-18:1) in the cytoplasm. CDP-diacylglycerol synthase (1-16:1, 2-18:1), mitochondrial membrane, encoded by CDS1 [YBR029C].
- CDP-diacylglycerol (1-16:1, 2-18:1) + phosphatidylglycerol (1-16:0, 2-16:1) => 2 H+ + CMP + cardiolipin (1-16:1, 2-18:1, 3-16:0, 4-16:1) in the cytoplasm. CL synthase (1-16:1, 2-18:1, 3-16:0, 4-16:1), mitochondrial membrane, encoded by CRD1 [YDL142C]. model.S(1588,1270) curated (PR #222)
- CDP-diacylglycerol (1-16:1, 2-18:1) + phosphatidylglycerol (1-16:1, 2-16:1) => 2 H+ + CMP + cardiolipin (1-16:1, 2-18:1, 3-16:1, 4-16:1) in the cytoplasm. CL synthase (1-16:1, 2-18:1, 3-16:1, 4-16:1), mitochondrial membrane, encoded by CRD1 [YDL142C]. model.S(1588,1271) curated (PR #222)
- CDP-diacylglycerol (1-16:1, 2-18:1) + phosphatidylglycerol (1-18:1, 2-16:1) => 2 H+ + CMP + cardiolipin (1-16:1, 2-18:1, 3-18:1, 4-16:1) in the cytoplasm. CL synthase (1-16:1, 2-18:1, 3-18:1, 4-16:1), mitochondrial membrane, encoded by CRD1 [YDL142C]. model.S(1588,1273) curated (PR #222)
- CDP-diacylglycerol (1-16:1, 2-18:1) + phosphatidylglycerol (1-16:0, 2-18:1) => 2 H+ + CMP + cardiolipin (1-16:1, 2-18:1, 3-16:0, 4-18:1) in the cytoplasm. CL synthase (1-16:1, 2-18:1, 3-16:0, 4-18:1), mitochondrial membrane, encoded by CRD1 [YDL142C]. model.S(1588,1274) curated (PR #222)
- CDP-diacylglycerol (1-16:1, 2-18:1) + phosphatidylglycerol (1-16:1, 2-18:1) => 2 H+ + CMP + cardiolipin (1-16:1, 2-18:1, 3-16:1, 4-18:1) in the cytoplasm. CL synthase (1-16:1, 2-18:1, 3-16:1, 4-18:1), mitochondrial membrane, encoded by CRD1 [YDL142C]. model.S(1588,1275) curated (PR #222)
- stearoyl-CoA + sn-2-acyl-1-lysophosphatidylinositol (16:1) <=> CoA + 1-phosphatidyl-1D-myo-inositol (1-18:0, 2-16:1) in the cytoplasm. lysoPI acyltransferase (1-18:0, 2-16:1), ER membrane, encoded by CST26 [YBR042C].
- stearoyl-CoA + sn-2-acyl-1-lysophosphatidylinositol (18:1) <=> CoA + 1-phosphatidyl-1D-myo-inositol (1-18:0, 2-18:1) in the cytoplasm. lysoPI acyltransferase (1-18:0, 2-18:1), ER membrane, encoded by CST26 [YBR042C].
- phosphatidyl-L-serine (1-16:0, 2-16:1) => CO2 + phosphatidylethanolamine (1-16:0, 2-16:1) in the cytoplasm. PS decarboxylase (1-16:0, 2-16:1), mitochondrial membrane, encoded by PSD1 [YNL169C]. model.S(1588,1156) curated (PR #222)
- phosphatidyl-L-serine (1-16:1, 2-16:1) => CO2 + phosphatidylethanolamine (1-16:1, 2-16:1) in the cytoplasm. PS decarboxylase (1-16:1, 2-16:1), mitochondrial membrane, encoded by PSD1 [YNL169C]. model.S(1588,1157) curated (PR #222)
- phosphatidyl-L-serine (1-18:0, 2-16:1) => CO2 + phosphatidylethanolamine (1-18:0, 2-16:1) in the cytoplasm. PS decarboxylase (1-18:0, 2-16:1), mitochondrial membrane, encoded by PSD1 [YNL169C]. model.S(1588,1158) curated (PR #222)